EMBL GEMs Streptomyces paucisporeus CGMCC 4 2025: Nucleotide Metabolism
Organism: Streptomyces paucisporeus CGMCC 4 2025
3 reactions and 4 genes.
The model file names no subsystems; reactions are grouped by the subsystem or pathway that their identifiers have in BiGG, VMH, KEGG or MetaCyc, so a group may be only a fragment of its pathway.

reaction | equation | compartment | EC | gene rule | PMID
ADK2: Adenylate kinase (Inorganic triphosphate) | AMP + Inorganic triphosphate ⇌ ADP + Diphosphate | cytosol | 2.7.4.3 | WP_073492426.1 | -
CTPS1: CTP synthase  NH3 | ATP + Ammonium + UTP → ADP + CTP + 2 H+ + Phosphate | cytosol | 6.3.4.2 | WP_073501410.1 or WP_079190198.1 | -
MCSNAH: 5-Methylcytosine aminohydrolase | H+ + H2O + 5-Methylcytosine ⇌ Ammonium + Thymine | cytosol | 3.5.4.1 | WP_079189562.1 | -

Genes: WP_073492426.1, WP_073501410.1, WP_079190198.1, WP_079189562.1